peptidoglycan maturation (meso-diaminopimelate containing) in an organism that the file does not name
Subsystem of Halo_GEM_v1.2 (Halo-GEM), a genome-scale metabolic model of an organism that the file does not name. It holds 5 reactions and 8 genes.

1. D-alanyl-D-alanine carboxypeptidase;peptidoglycan DD-carboxypeptidase;DD carboxypeptidase (RXN-16649), EC 3.4.16.4
   H2O + CPD-17927 -> CPD-17926 + D-Alanine  (cytosol)
   Genes: TD01GL001567 or TD01GL000214 or TD01GL000720

2. L,D-transpeptidase;L,D transpeptidase (RXN-16660)
   CPD-17926 + CPD-17931 -> a nascent peptidoglycan with L,D cross links (meso-diaminopimelate containing) + D-Alanine  (cytosol)
   Genes: TD01GL001580 or TD01GL000899 or TD01GL001018

3. L,D-transpeptidase (RXN-16665)
   CPD-17926 + Glycine -> a nascent peptidoglycan with (L-alanyl-gamma-D-glutamyl-meso-2,6-diaminopimeloyl-glycine) tetrapeptide + D-Alanine  (cytosol)
   Genes: TD01GL000899

4. L,D-carboxypeptidase (RXN-16664), EC 3.4.17.13
   H2O + CPD-17926 -> a nascent peptidoglycan with (L-alanyl-gamma-D-glutamyl-meso-2,6-diaminopimelate) tripeptide + D-Alanine  (cytosol)
   Genes: TD01GL000899

5. peptidoglycan DD-transpeptidase;peptidoglycan D,D-transpeptidase (RXN-16659), EC 3.4.16.4
   CPD-17927 + CPD-17931 -> a nascent peptidoglycan with D,D cross-links (meso-diaminopimelate containing) + D-Alanine  (cytosol)
   Genes: TD01GL002307 or TD01GL001563 or TD01GL000720